KBase model GCF_000023105.1: genome-scale metabolic model of Beutenbergia cavernae DSM 12333

The model has 1202 reactions, 1107 metabolites and 880 genes. Metabolites by compartment: cytosol 1014, extracellular space 93.
The model file names no subsystems; reactions are grouped by the subsystem or pathway that their identifiers have in BiGG, VMH, KEGG or MetaCyc, so a group may be only a fragment of its pathway.

Subsystems (reactions, genes):
- Reactions with no subsystem: 207, 210
- Exchange and demand reactions: 95, 0
- Glycerophospholipid metabolism: 73, 21
- Purine metabolism: 56, 47
- Transport: 56, 75
- Pyrimidine metabolism: 46, 36
- Transport, Inner Membrane: 36, 68
- Fatty acid biosynthesis: 29, 25
- Glycolysis / Gluconeogenesis: 21, 34
- Porphyrin and chlorophyll metabolism: 21, 12
- Glycine, serine and threonine metabolism: 20, 29
- Arginine and proline metabolism: 19, 17
- Phenylalanine, tyrosine and tryptophan biosynthesis: 19, 17
- Fatty acid elongation: 18, 4
- Lipopolysaccharide biosynthesis: 18, 1
- Pentose phosphate pathway: 17, 25
- Cysteine and methionine metabolism: 16, 15
- Ubiquinone and other terpenoid-quinone biosynthesis: 15, 12
- Pentose and glucuronate interconversions: 15, 18
- Histidine metabolism: 15, 18
- Valine, leucine and isoleucine degradation: 15, 11
- Nicotinate and nicotinamide metabolism: 14, 13
- Amino sugar and nucleotide sugar metabolism: 14, 30
- Folate biosynthesis: 13, 8
- Starch and sucrose metabolism: 13, 14
- Terpenoid backbone biosynthesis: 13, 9
- Alanine, aspartate and glutamate metabolism: 13, 19
- Pantothenate and CoA biosynthesis: 11, 12
- Galactose metabolism: 11, 17
- Oxidative Phosphorylation: 10, 24
- Propanoate metabolism: 10, 10
- Valine, leucine and isoleucine biosynthesis: 10, 10
- Lipopolysaccharide Biosynthesis / Recycling: 10, 0
- Lysine biosynthesis: 9, 6
- Riboflavin metabolism: 9, 2
- Pyruvate metabolism: 8, 9
- Inorganic Ion Transport and Metabolism: 8, 13
- Citrate cycle (TCA cycle): 8, 9
- Fructose and mannose metabolism: 8, 9
- Glyoxylate and dicarboxylate metabolism: 8, 10
- Peptidoglycan biosynthesis: 7, 5
- Streptomycin biosynthesis: 7, 9
- Tyrosine metabolism: 7, 6
- One carbon pool by folate: 7, 18
- Inositol phosphate metabolism: 7, 7
- Fatty Acid Degradation: 7, 6
- Vitamin B6 metabolism: 6, 8
- Ascorbate and aldarate metabolism: 6, 4
- beta-Alanine metabolism: 5, 6
- Phenylalanine metabolism: 5, 8
- Cofactor and Prosthetic Group Biosynthesis: 4, 6
- Tryptophan metabolism: 4, 4
- Glycerolipid metabolism: 4, 11
- Thiamine metabolism: 4, 2
- Benzoate degradation: 3, 4
- Carotenoid biosynthesis: 3, 1
- Alternate Carbon Metabolism: 3, 10
- Nitrogen metabolism: 3, 5
- Carbon fixation in photosynthetic organisms: 3, 3
- Citric Acid Cycle: 3, 7
- D-Glutamine and D-glutamate metabolism: 3, 3
- Taurine and hypotaurine metabolism: 2, 2
- Transport, Vacuolar: 2, 1
- Aminobenzoate degradation: 2, 4
- Butanoate metabolism: 2, 4
- superpathway of chorismate metabolism: 2, 1
- Lysine degradation: 2, 1
- Glutathione metabolism: 2, 7
- adenosylcobalamin biosynthesis II (aerobic): 2, 1
- D-Alanine metabolism: 2, 1
- aerobic respiration I (cytochrome c): 2, 9
- Synthesis and degradation of ketone bodies: 2, 3
- long-chain fatty acid activation: 2, 2
- Valine, leucine, and isoleucine metabolism: 2, 1
- Transport, extracellular: 2, 1
- Lipid A-core biosynthesis (E. coli K-12): 2, 0
- superpathway of (Kdo)2-lipid A biosynthesis: 1, 1
- (aminomethyl)phosphonate degradation: 1, 1
- Methionine Metabolism: 1, 1
- Cysteine Metabolism: 1, 1
- Purine and Pyrimidine Biosynthesis: 1, 1
- Cyanoamino acid metabolism: 1, 1
- glycerol degradation I: 1, 1
- Butirosin and neomycin biosynthesis: 1, 1
- Teichoic acid biosynthesis: 1, 1
- Peptidoglycan Metabolism: 1, 2
- 1,3-propanediol biosynthesis (engineered): 1, 1
- Lipoic acid metabolism: 1, 1
- superoxide radicals degradation: 1, 1
- choline-O-sulfate degradation: 1, 5
- TCA cycle VII (acetate-producers): 1, 1
- Methane metabolism: 1, 1
- Oxidoreduction of electron transfer metabolites: 1, 14
- Alanine and Aspartate Metabolism: 1, 1
- Lipids: 1, 1
- glycerol degradation V: 1, 2
- heterolactic fermentation: 1, 2
- ATP biosynthesis: 1, 5
- Carbohydrates and related molecules: 1, 1
- ophiobolin F biosynthesis: 1, 1
- enterobacterial common antigen biosynthesis: 1, 1
- Quinone Biosynthesis: 1, 1
- pyruvate fermentation to hexanol (engineered): 1, 1
- pyruvate to cytochrome bo oxidase electron transfer: 1, 1
- Methionine and cysteine metabolism: 1, 1
- Carbon fixation pathways in prokaryotes: 1, 6
- Channel-type facilitator: 1, 3
- Styrene degradation: 1, 2
- trehalose biosynthesis I: 1, 1
- Inositol Metabolism: 1, 1
- Nucleotide Metabolism: 1, 1
- superpathway of histidine, purine, and pyrimidine biosynthesis: 1, 1
- Transport, Outer Membrane Porin: 1, 1
- Respiration: 1, 1
- Alternate Carbon: 1, 1
- pentose phosphate pathway (oxidative branch) I: 1, 1
- Fatty acid activation: 1, 2
- L-lysine biosynthesis I: 1, 0
- Fatty acid synthesis: 1, 0
- L-isoleucine degradation I: 1, 0

Biomass reaction GramNegativeBiomass auto biomass: 35.5403 H2O + 40.1102 ATP + 0.00309647 NAD + 0.00309647 NADP + 0.00309647 CoA + 0.00309647 FAD + 0.00309647 Pyridoxal phosphate + 0.00309647 S-Adenosyl-L-methionine + 0.219088 L-Glutamate + 0.00309647 Heme + 0.00309647 Mn2+ + 0.50987 Glycine + 0.00309647 Zn2+ + 0.427934 L-Alanine + 0.135407 GTP + 0.285438 L-Lysine + 0.200831 L-Aspartate + 0.00309647 GSH + 0.00309647 Sulfate + 0.246697 L-Arginine + 0.0841036 CTP + 0.219088 L-Glutamine + 0.179456 L-Serine + 0.00309647 TPP + 0.00309647 Cu2+ + 0.127801 L-Methionine + 0.0908319 UTP + 0.00309647 Ca2+ + 0.0472019 L-Tryptophan + 0.154519 L-Phenylalanine + 0.120677 L-Tyrosine + 0.0761465 L-Cysteine + 0.00309647 Tetrahydrofolate + 0.00309647 Cl- + 0.375389 L-Leucine + 0.00861706 dATP + 0.00309647 Putrescine + 0.0792636 L-Histidine + 0.184355 L-Proline + 0.200831 L-Asparagine + 0.00309647 Co2+ + 0.352233 L-Valine + 0.211073 L-Threonine + 0.00309647 Calomide + 0.00309647 10-Formyltetrahydrofolate + 0.00309647 K+ + 0.00309647 Riboflavin + 0.0234166 dGTP + 0.00309647 Mg + 0.00309647 Spermidine + 0.241799 L-Isoleucine + 0.00309647 5-Methyltetrahydrofolate + 0.0234166 dCTP + 0.00861706 TTP + 0.00309647 Siroheme + 0.0250106 Bactoprenyl diphosphate + 0.00309647 Fe2+ + 0.00309647 fe3 + 0.00309647 ACP + 0.00309647 2-Demethylmenaquinone 8 + 0.0250106 core oligosaccharide lipid A + 0.00309647 Menaquinone 8 + 0.010648 phosphatidylethanolamine dioctadecanoyl + 0.010648 Phosphatidylglycerol dioctadecanoyl + 0.00309647 Ubiquinone-8 + 0.0250106 Peptidoglycan polymer (n subunits) + 0.010648 Diisoheptadecanoylphosphatidylethanolamine + 0.010648 Dianteisoheptadecanoylphosphatidylethanolamine + 0.010648 Diisoheptadecanoylphosphatidylglycerol + 0.010648 Dianteisoheptadecanoylphosphatidylglycerol + 0.010648 Stearoylcardiolipin (B. subtilis) + 0.010648 Isoheptadecanoylcardiolipin (B. subtilis) + 0.010648 Anteisoheptadecanoylcardiolipin (B. subtilis) + Protein biosynthesis + DNA replication + RNA transcription => 40 ADP + 39.9969 Phosphate + 0.484585 PPi + 40 H+ + 0.00309647 Dimethylbenzimidazole + 0.00309647 Cobinamide + Biomass + 0.00309647 apo-ACP + 0.0250106 Peptidoglycan polymer (n-1 subunits)